A KEGG organism pathway
Organism: Klebsiella ornithinolytica B6 (Prokaryotes > Bacteria > Enterobacteria > Klebsiella)
Genes are placed on KEGG's reference pathway by orthology. The organism may not use every step.

## Genes
rnc (RORB6_00100): ribonuclease III [K03685; EC 3.1.26.3]
RORB6_16760: oligoribonuclease [K13288; EC 3.1.-.-]

Name of this pathway: Ribosome biogenesis in eukaryotes - Klebsiella ornithinolytica B6
KEGG pathway ror03008
Class: Genetic Information Processing > Translation

Ribosomes are the cellular factories responsible for making proteins. In eukaryotes, ribosome biogenesis involves the production and correct assembly of four rRNAs and about 80 ribosomal proteins. It requires hundreds of factors not present in the mature particle. In the absence of these proteins, ribosome biogenesis is stalled and cell growth is terminated even under optimal growth conditions. The primary pre-rRNA transcript is assembled into the 90S pre-ribosome, which contains both 40S and 60S assembly factors. Within this complex, the pre-rRNA is cleaved. pre-60S ribosomes are subjected to several sequential processing steps in the nucleoplasm involving numerous assembly intermediates before it is exported to the cytoplasm and matured into the 60S ribosomal subunit. The pre-40S ribosome is matured to the small ribosomal subunit in the cytoplasm by cleavage.
